# Triacylglycerol Degradation TG(18:3(9Z,12Z,15Z)/18:0/16:0) (SMP0013344, PW014208)

Organism: Arabidopsis thaliana
Category: Metabolite Pathway / Metabolic

## Summary
In higher plants, the primary seed storage reserve is triacylglycerol rather than carbohydrates. Thus, triacylglycerol degradation is an important pathway from which plants obtain energy for growth. First, triacylglycerol lipase, an enzyme localized to the oil body (storage vacuole) membrane, catalyzes the conversion of a triglyceride into a 1,2-diglyceride. Second, the predicted enzyme diglyceride lipase (coloured orange in the image) is theorized to catalyze the conversion of a 1,2-diglyceride iinto a 2-acylglycerol. Third, a 2-acylglycerol is spontaneously converted into a 1-monoglyceride. Fourth, acylhydrolase catalyzes the conversion of a 1-monoglyceride into glycerol. Fifth, glycerol kinase catalyzes the conversion of glycerol into glycerol 3-phosphate. Sixth, glycerol-3-phosphate dehydrogenase (coloured dark green in the image), localized to the mitochondrial inner membrane, catalyzes the conversion of glycerol 3-phosphate into glycerone phosphate.

## Reactions and transport
1. TG(18:3(9Z,12Z,15Z)/18:0/16:0) + Water => DG(18:3(9Z,12Z,15Z)/18:0/0:0) + Palmitic acid + Hydrogen Ion; catalyst: triacylglycerol lipase (SDP1); EC 3.1.1.3
2. DG(18:3(9Z,12Z,15Z)/18:0/0:0) + Water => Alpha-Linolenic acid + Hydrogen Ion + MG(0:0/18:0/0:0); catalyst: diglyceride lipase (?); EC 3.1.1.34/3.1.1.79
3. MG(0:0/18:0/0:0) => MG(18:0/0:0/0:0); spontaneous
4. Water + MG(18:0/0:0/0:0) => Glycerol + Stearic acid + Hydrogen Ion; catalyst: acylhydrolase (DSEL); EC 3.1.1.23
5. Glycerol + Adenosine triphosphate <=> Adenosine diphosphate + Hydrogen Ion + Glycerol 3-phosphate; catalyst: glycerol kinase (NHO1); EC 2.7.1.30
6. Transport: Glycerol 3-phosphate [Cytosol] => Glycerol 3-phosphate [Mitochondrial Inner Membrane]; transporter: glycerol 3-phosphate transporter (?)
7. Glycerol 3-phosphate + an electron-transfer quinone => Glycerone phosphate + electron-transfer quinol; catalyst: glycerol-3-phosphate dehydrogenase (SDP6); EC 1.1.5.3

## Linked pathways
diacylglycerol and triacylglycerol biosynthesis via TG(18:3(9Z,12Z,15Z)/18:0/16:0)

## Proteins
glycerol kinase (NHO1, Q9M8L4); acylhydrolase (DSEL, O49523); glycerol 3-phosphate transporter (?, Z0Z000); glycerol-3-phosphate dehydrogenase (SDP6, Q9SS48); diglyceride lipase (?, Z0Z000); triacylglycerol lipase (SDP1, Q9LZA6)

## Metabolites
Adenosine diphosphate; Adenosine triphosphate; Alpha-Linolenic acid; DG(18:3(9Z,12Z,15Z)/18:0/0:0); Glycerol; Glycerol 3-phosphate; Glycerone phosphate; Hydrogen Ion; MG(0:0/18:0/0:0); MG(18:0/0:0/0:0); Palmitic acid; Stearic acid; TG(18:3(9Z,12Z,15Z)/18:0/16:0); Water; an electron-transfer quinone; electron-transfer quinol

## References
PMID 22303259, PMID 21477884, PMID 14756771, PMID 12586344, PMID 11130712, PMID 27862469, PMID 11130713